Biotin metabolism in Turneriella parva (strain ATCC BAA-1111 / DSM 21527 / NCTC 11395 / H)
Subsystem of Path2Models BMID000000142163, a genome-scale metabolic model of Turneriella parva (strain ATCC BAA-1111 / DSM 21527 / NCTC 11395 / H). It holds 9 reactions and 9 genes.
The model assigns no subsystems; reactions are grouped by the KEGG pathway of their KEGG reaction, so a group may be only a fragment of its pathway. Arrows are two-way because the pipeline did not curate directions.

1. Biotinyl-5'-AMP:apo-[carboxylase] ligase (AMP-forming), EC 6.3.4.10, 6.3.4.11, 6.3.4.15, 6.3.4.9
   H(+) + AMP + Holo-[carboxylase] <-> biotinyl-5'-AMP + Apo-[carboxylase]  (intracellular)
   Genes: Turpa_3876
   KEGG R05145

2. biotin:CoA ligase (AMP-forming), EC 6.2.1.11, 6.3.4.10, 6.3.4.11, 6.3.4.15, 6.3.4.9
   H(+) + ATP + biotin <-> diphosphate(3-) + biotinyl-5'-AMP  (intracellular)
   Genes: Turpa_3876
   KEGG R01074

3. dethiobiotin:sulfur sulfurtransferase, EC 2.8.1.6
   2 H(+) + dethiobiotin(1-) + 2 S-adenosyl-L-methionine + 2 e(-) + a sulfur acceptor <-> biotin + 2 5'-deoxyadenosine + 2 L-methionine zwitterion  (intracellular)
   Genes: Turpa_3697
   KEGG R01078

4. 7,8-Diaminononanoate:carbon-dioxide cyclo-ligase, EC 6.3.3.3
   3 H(+) + dethiobiotin(1-) + ADP + phosphate <-> 7,8-diaminononanoate cation + CO(2) + ATP  (intracellular)
   Genes: Turpa_3699
   KEGG R03182

5. 6-Carboxyhexanoyl-CoA:L-alanine C-carboxyhexanoyltransferase (decarboxylating), EC 2.3.1.47
   H(+) + L-alanine zwitterion + pimeloyl-CoA(5-) <-> 8-amino-7-oxononanoic acid zwitterion + CoA + CO(2)  (intracellular)
   Genes: Turpa_3700
   KEGG R03210

6. S-Adenosyl-L-methionine:8-amino-7-oxononanoate aminotransferase, EC 2.6.1.62
   8-amino-7-oxononanoic acid zwitterion + S-adenosyl-L-methionine <-> 7,8-diaminononanoate cation + S-adenosyl-4-methylthio-2-oxobutanoate  (intracellular)
   Genes: Turpa_3698
   KEGG R03231

7. RXN-11484.c, EC 2.3.1.47
   8-amino-7-oxononanoic acid zwitterion + CO(2) + holo-[acyl-carrier protein] <-> Pimelyl-[acyl-carrier protein] + L-alanine zwitterion  (intracellular)
   Genes: Turpa_3700
   KEGG R10124

8. 3-hydroxyglutaryl-[acp]-methyl-ester:NADP+ oxidoreductase, EC 1.1.1.100
   H(+) + NADPH + 3-Ketoglutaryl-[acp] methyl ester <-> NADP(+) + 3-Hydroxyglutaryl-[acp] methyl ester  (intracellular)
   Genes: Turpa_0148 or Turpa_1688 or Turpa_2755 or Turpa_2841
   KEGG R10116

9. 3-hydroxypimeloyl-[acp]-methyl-ester:NADP+ oxidoreductase, EC 1.1.1.100
   H(+) + NADPH + 3-Ketopimeloyl-[acp] methyl ester <-> NADP(+) + 3-Hydroxypimeloyl-[acp] methyl ester  (intracellular)
   Genes: Turpa_0148 or Turpa_1688 or Turpa_2755 or Turpa_2841
   KEGG R10120